Inositol phosphate metabolism in Mycobacterium abscessus 5S 1212
Subsystem of AGORA2 Mycobacterium abscessus 5S 1212, a genome-scale metabolic model of Mycobacterium abscessus 5S 1212, version 2.01. It holds 4 reactions and 2 genes.
Reactions are grouped by the subsystem they have in other AGORA2 strains.

1. Myo-inositol-1-phosphate isomerase, EC 5.5.1.4
   1D-myo-inositol 1-phosphate(2-) <-> D-Glucose 6-phosphate  (cytoplasm)
   Genes: HJ86_RS06600

2. Myo-Inositol 1-Phosphatase, EC 3.1.3.25
   H2O + 1D-myo-inositol 1-phosphate(2-) -> myo-inositol + phosphate  (cytoplasm)
   Genes: HJ86_RS16005

3. Myo-Inositol 3-Phosphatase, EC 3.1.3.25
   H2O + 1D-myo-inositol 3-phosphate(2-) -> myo-inositol + phosphate  (cytoplasm)
   Genes: HJ86_RS16005

4. Myo-Inositol 4-Phosphatase, EC 3.1.3.25
   H2O + 1D-myo-inositol 4-phosphate(2-) -> myo-inositol + phosphate  (cytoplasm)
   Genes: HJ86_RS16005